# Microbial metabolism in diverse environments - Mycolicibacterium goodii (part 3 of 3)
KEGG pathway mgo01120
Organism: Mycolicibacterium goodii (Prokaryotes > Bacteria > Actinomycetota > Mycolicibacterium)
The steps and any description are KEGG's general ones. This genome's genes are matched to them by orthology.

Further reactions
3-[(3aS,4S,7aS)-7a-Methyl-1,5-dioxo-octahydro-1H-inden-4-yl]propanoyl-CoA <=> 3-[(3aS,4S,5R,7aS)-5-Hydroxy-7a-methyl-1-oxooctahydro-1H-inden-4-yl]propanoyl-CoA (R13475, EC 1.1.-.-). Catalysed by hydroxylacyl dehydrogenase: AFA91_10725.
L-Rhamnose <=> L-Rhamnulose (R02437, EC 5.3.1.14). Catalysed by L-rhamnose isomerase / sugar isomerase: AFA91_02670.
L-Rhamnulose <=> L-Rhamnulose 1-phosphate. ATP + L-Rhamnulose <=> ADP + L-Rhamnulose 1-phosphate (R03014, EC 2.7.1.5). Catalysed by rhamnulokinase: AFA91_02660.
D-Mannonate <=> D-Fructuronate. D-Mannonate + NAD+ <=> D-Fructuronate + NADH + H+ (R02454, EC 1.1.1.57). Catalysed by fructuronate reductase: AFA91_25330.
(4R,7R)-4-Isopropenyl-7-methyl-2-oxo-oxepanone <=> (3R)-6-Hydroxy-3-isopropenyl-heptanoate. (4R,7R)-4-Isopropenyl-7-methyl-2-oxo-oxepanone + H2O <=> (3R)-6-Hydroxy-3-isopropenyl-heptanoate (R06390, EC 3.1.1.83). Catalysed by epsilon-lactone hydrolase: AFA91_24835.
Cyclohexanone <=> epsilon-Caprolactone. Cyclohexanone + Oxygen + NADPH + H+ <=> epsilon-Caprolactone + NADP+ + H2O (R02231, EC 1.14.13.22). Catalysed by cyclohexanone monooxygenase: AFA91_12585.
epsilon-Caprolactone <=> 6-Hydroxyhexanoic acid. epsilon-Caprolactone + H2O <=> 6-Hydroxyhexanoic acid (R03751, EC 3.1.1.83). Catalysed by epsilon-lactone hydrolase: AFA91_24835.
N-Succinyl-LL-2,6-diaminoheptanedioate <=> LL-2,6-Diaminoheptanedioate. N-Succinyl-LL-2,6-diaminoheptanedioate + H2O <=> Succinate + LL-2,6-Diaminoheptanedioate (R02734, EC 3.5.1.18). Catalysed by succinyl-diaminopimelate desuccinylase: AFA91_15015, AFA91_27090.
LL-2,6-Diaminoheptanedioate <=> meso-2,6-Diaminoheptanedioate (R02735, EC 5.1.1.7). Catalysed by diaminopimelate epimerase: AFA91_25820.
meso-2,6-Diaminoheptanedioate <=> L-Lysine. meso-2,6-Diaminoheptanedioate <=> L-Lysine + CO2 (R00451, EC 4.1.1.20). Catalysed by diaminopimelate decarboxylase: AFA91_03210, AFA91_15735.
L-Fuculose 1-phosphate <=> (S)-Lactaldehyde + Glycerone phosphate. L-Fuculose 1-phosphate <=> Glycerone phosphate + (S)-Lactaldehyde (R02262, EC 4.1.2.17). Catalysed by L-fuculose-phosphate aldolase: AFA91_01875, AFA91_19875.
D-Fructose <=> D-Fructose 1-phosphate. Protein N(pi)-phospho-L-histidine + D-Fructose <=> Protein histidine + D-Fructose 1-phosphate (R03232, EC 2.7.1.202). Catalysed by fructose PTS system EIIBC or EIIC component: AFA91_07325.
2-Hydroxycyclohexan-1-one <=> 1-Oxa-2-oxo-3-hydroxycycloheptane. NADPH + 2-Hydroxycyclohexan-1-one + H+ + Oxygen <=> NADP+ + 1-Oxa-2-oxo-3-hydroxycycloheptane + H2O (R06622, EC 1.14.13.22). Catalysed by cyclohexanone monooxygenase: AFA91_12585.
2-Carboxy-2,5-dihydro-5-oxofuran-2-acetate <=> 3-Carboxy-cis,cis-muconate (R03307, EC 5.5.1.2). Catalysed by 3-carboxy-cis,cis-muconate cycloisomerase: AFA91_26650.
2-Carboxy-2,5-dihydro-5-oxofuran-2-acetate <=> 2-Oxo-2,3-dihydrofuran-5-acetate. 2-Carboxy-2,5-dihydro-5-oxofuran-2-acetate <=> 2-Oxo-2,3-dihydrofuran-5-acetate + CO2 (R03470, EC 4.1.1.44). Catalysed by 4-carboxymuconolactone decarboxylase: AFA91_03015, AFA91_10180, AFA91_11440, AFA91_16420, AFA91_17615, AFA91_19455, AFA91_19665, AFA91_22965, AFA91_26645.
D-Allose 6-phosphate <=> D-Allulose 6-phosphate (R09030, EC 5.3.1.6). Catalysed by ribose 5-phosphate isomerase B: AFA91_05900, AFA91_17115, AFA91_23520, AFA91_26620.
3-Hydroxy-3-(4-methylpent-3-en-1-yl)glutaryl-CoA <=> 7-Methyl-3-oxo-6-octenoyl-CoA. 3-Hydroxy-3-(4-methylpent-3-en-1-yl)glutaryl-CoA <=> 7-Methyl-3-oxo-6-octenoyl-CoA + Acetate (R08090, EC 4.1.3.4). Catalysed by hydroxymethylglutaryl-CoA lyase: AFA91_00790, AFA91_28715, AFA91_28930.
7-Methyl-3-oxo-6-octenoyl-CoA <=> 5-Methylhex-4-enoyl-CoA + Acetyl-CoA. 7-Methyl-3-oxo-6-octenoyl-CoA + CoA <=> 5-Methylhex-4-enoyl-CoA + Acetyl-CoA (R08091, EC 2.3.1.16). Catalysed by acetyl-CoA acyltransferase: AFA91_10755, AFA91_10810, AFA91_14625, AFA91_16445, AFA91_23135, AFA91_24820.
(2E)-5-Methylhexa-2,4-dienoyl-CoA <=> 3-Hydroxy-5-methylhex-4-enoyl-CoA. (2E)-5-Methylhexa-2,4-dienoyl-CoA + H2O <=> 3-Hydroxy-5-methylhex-4-enoyl-CoA (R08093, EC 4.2.1.17). Catalysed by enoyl-CoA hydratase: AFA91_14245, AFA91_16970, AFA91_24165, AFA91_27895; 3-hydroxyacyl-CoA dehydrogenase / enoyl-CoA hydratase / 3-hydroxybutyryl-CoA epimerase: AFA91_12085.
3-Hydroxy-5-methylhex-4-enoyl-CoA <=> 5-Methyl-3-oxo-4-hexenoyl-CoA. 3-Hydroxy-5-methylhex-4-enoyl-CoA + NAD+ <=> 5-Methyl-3-oxo-4-hexenoyl-CoA + NADH + H+ (R08094, EC 1.1.1.35). Catalysed by 3-hydroxyacyl-CoA dehydrogenase / enoyl-CoA hydratase / 3-hydroxybutyryl-CoA epimerase: AFA91_12085.
5-Methyl-3-oxo-4-hexenoyl-CoA <=> 3-Methylcrotonyl-CoA. 5-Methyl-3-oxo-4-hexenoyl-CoA + CoA <=> 3-Methylcrotonyl-CoA + Acetyl-CoA (R08095, EC 2.3.1.16). Catalysed by acetyl-CoA acyltransferase: AFA91_10755, AFA91_10810, AFA91_14625, AFA91_16445, AFA91_23135, AFA91_24820.
4-Hydroxyphenylglyoxylate <=> 4-Hydroxybenzaldehyde. 4-Hydroxyphenylglyoxylate <=> 4-Hydroxybenzaldehyde + CO2 (R02672, EC 4.1.1.7). Catalysed by benzoylformate decarboxylase: AFA91_30915.
2-Chloromaleylacetate <=> 2-Maleylacetate. 2-Chloromaleylacetate + NADH <=> 2-Maleylacetate + NAD+ + Cl- (R05355, EC 1.3.1.32). Catalysed by maleylacetate reductase: AFA91_05595.
O-Phospho-L-serine <=> 3-Phosphonooxypyruvate. O-Phospho-L-serine + 2-Oxoglutarate <=> 3-Phosphonooxypyruvate + L-Glutamate (R04173, EC 2.6.1.52). Catalysed by phosphoserine aminotransferase: AFA91_12260.
2,3,4,5-Tetrahydrodipicolinate <=> (2S,4S)-4-Hydroxy-2,3,4,5-tetrahydrodipicolinate. 2,3,4,5-Tetrahydrodipicolinate + NAD+ + H2O <=> (2S,4S)-4-Hydroxy-2,3,4,5-tetrahydrodipicolinate + NADH + H+ (R04198, EC 1.17.1.8). Catalysed by 4-hydroxy-tetrahydrodipicolinate reductase: AFA91_01745, AFA91_26205.
2,3,4,5-Tetrahydrodipicolinate <=> (2S,4S)-4-Hydroxy-2,3,4,5-tetrahydrodipicolinate. 2,3,4,5-Tetrahydrodipicolinate + NADP+ + H2O <=> (2S,4S)-4-Hydroxy-2,3,4,5-tetrahydrodipicolinate + NADPH + H+ (R04199, EC 1.17.1.8). Catalysed by 4-hydroxy-tetrahydrodipicolinate reductase: AFA91_01745, AFA91_26205.
Protoanemonin <=> cis-Acetylacrylate. Protoanemonin + H2O <=> cis-Acetylacrylate (R05510, EC 3.1.1.45). Catalysed by carboxymethylenebutenolidase: AFA91_01845, AFA91_26560, AFA91_27270.
2-Bromomaleylacetate <=> 2-Maleylacetate. 2-Bromomaleylacetate + NADH + H+ <=> 2-Maleylacetate + NAD+ + Bromide (R07781, EC 1.3.1.32). Catalysed by maleylacetate reductase: AFA91_05595.
2,3,4,5-Tetrahydrodipicolinate <=> N-Succinyl-2-L-amino-6-oxoheptanedioate. Succinyl-CoA + 2,3,4,5-Tetrahydrodipicolinate + H2O <=> CoA + N-Succinyl-2-L-amino-6-oxoheptanedioate (R04365, EC 2.3.1.117). Catalysed by 2,3,4,5-tetrahydropyridine-2,6-dicarboxylate N-succinyltransferase: AFA91_15010.
N-Succinyl-LL-2,6-diaminoheptanedioate <=> N-Succinyl-2-L-amino-6-oxoheptanedioate. N-Succinyl-LL-2,6-diaminoheptanedioate + 2-Oxoglutarate <=> N-Succinyl-2-L-amino-6-oxoheptanedioate + L-Glutamate (R04475, EC 2.6.1.17). Catalysed by acetylornithine/N-succinyldiaminopimelate aminotransferase: AFA91_21100; N-succinyldiaminopimelate aminotransferase: AFA91_12020.
4-Carboxy-4-hydroxy-2-oxoadipate <=> (1E,3E)-4-Hydroxybuta-1,3-diene-1,2,4-tricarboxylate. 4-Carboxy-4-hydroxy-2-oxoadipate <=> (1E)-4-Oxobut-1-ene-1,2,4-tricarboxylate + H2O (R04478, EC 4.2.1.83). Catalysed by 4-oxalmesaconate hydratase: AFA91_26590.
(1E,3E)-4-Hydroxybuta-1,3-diene-1,2,4-tricarboxylate <=> (1E)-4-Oxobut-1-ene-1,2,4-tricarboxylate. (1E)-4-Oxobut-1-ene-1,2,4-tricarboxylate <=> (1E,3E)-4-Hydroxybuta-1,3-diene-1,2,4-tricarboxylate (R07839, EC 5.3.2.8). Catalysed by 4-oxalomesaconate tautomerase: AFA91_01480.
cis-4-Carboxymethylenebut-2-en-4-olide <=> 2-Maleylacetate. cis-4-Carboxymethylenebut-2-en-4-olide + H2O <=> 2-Maleylacetate (R03893, EC 3.1.1.45). Catalysed by carboxymethylenebutenolidase: AFA91_01845, AFA91_26560, AFA91_27270.
Ethanol <=> Acetaldehyde. Ethanol + 2 Ferricytochrome c <=> 2 Ferrocytochrome c + Acetaldehyde + 2 H+ (R05198, EC 1.1.2.8). Catalysed by alcohol dehydrogenase (cytochrome c): AFA91_21320.
1,2-Dichloroethane <=> 2-Chloroethanol. 1,2-Dichloroethane + H2O <=> 2-Chloroethanol + Hydrochloric acid (R05284, EC 3.8.1.5). Catalysed by haloalkane dehalogenase: AFA91_03915, AFA91_12820.
2-Chloroethanol <=> Chloroacetaldehyde. 2-Chloroethanol + 2 Ferricytochrome c <=> Chloroacetaldehyde + 2 Ferrocytochrome c + 2 H+ (R05285, EC 1.1.2.8). Catalysed by alcohol dehydrogenase (cytochrome c): AFA91_21320.
Chloroacetaldehyde <=> Chloroacetic acid. Chloroacetaldehyde + NAD+ + H2O <=> Chloroacetic acid + NADH + H+ (R05286, EC 1.2.1.3). Catalysed by aldehyde dehydrogenase (NAD+): AFA91_03750, AFA91_08340, AFA91_08375, AFA91_08460, AFA91_09440, AFA91_09815, AFA91_11425, AFA91_16610, AFA91_19475, AFA91_19560, AFA91_19845, AFA91_22835.
Chloroacetic acid <=> Glycolate. Chloroacetic acid + H2O <=> Glycolate + Hydrochloric acid (R05287, EC 3.8.1.2, 3.8.1.3). Catalysed by 2-haloacid dehalogenase: AFA91_07480, AFA91_22525; haloacetate dehalogenase: AFA91_05575, AFA91_20315.
trans-1,3-Dichloropropene <=> trans-3-Chloro-2-propene-1-ol. trans-1,3-Dichloropropene + H2O <=> trans-3-Chloro-2-propene-1-ol + Hydrochloric acid (R05367, EC 3.8.1.5). Catalysed by haloalkane dehalogenase: AFA91_03915, AFA91_12820.
trans-3-Chloro-2-propene-1-ol <=> trans-3-Chloroallyl aldehyde. trans-3-Chloro-2-propene-1-ol + NAD+ <=> trans-3-Chloroallyl aldehyde + NADH + H+ (R05233, EC 1.1.1.1). Catalysed by S-(hydroxymethyl)glutathione dehydrogenase / alcohol dehydrogenase: AFA91_07870, AFA91_11390; acetaldehyde dehydrogenase / alcohol dehydrogenase: AFA91_08165; alcohol dehydrogenase, propanol-preferring: AFA91_20480, AFA91_21805, AFA91_28830.
trans-3-Chloroallyl aldehyde <=> trans-3-Chloroacrylic acid. trans-3-Chloroallyl aldehyde + H2O <=> trans-3-Chloroacrylic acid + 2 H+ (R05237, EC 1.2.1.3). Catalysed by aldehyde dehydrogenase (NAD+): AFA91_03750, AFA91_08340, AFA91_08375, AFA91_08460, AFA91_09440, AFA91_09815, AFA91_11425, AFA91_16610, AFA91_19475, AFA91_19560, AFA91_19845, AFA91_22835.
cis-1,3-Dichloropropene <=> cis-3-Chloro-2-propene-1-ol. cis-1,3-Dichloropropene + H2O <=> cis-3-Chloro-2-propene-1-ol + Hydrochloric acid (R05368, EC 3.8.1.5). Catalysed by haloalkane dehalogenase: AFA91_03915, AFA91_12820.
cis-3-Chloro-2-propene-1-ol <=> cis-3-Chloroallyl aldehyde. cis-3-Chloro-2-propene-1-ol + NAD+ <=> cis-3-Chloroallyl aldehyde + NADH + H+ (R05234, EC 1.1.1.1). Catalysed by S-(hydroxymethyl)glutathione dehydrogenase / alcohol dehydrogenase: AFA91_07870, AFA91_11390; acetaldehyde dehydrogenase / alcohol dehydrogenase: AFA91_08165; alcohol dehydrogenase, propanol-preferring: AFA91_20480, AFA91_21805, AFA91_28830.
cis-3-Chloroallyl aldehyde <=> cis-3-Chloroacrylic acid. cis-3-Chloroallyl aldehyde + H2O <=> cis-3-Chloroacrylic acid + 2 H+ (R05238, EC 1.2.1.3). Catalysed by aldehyde dehydrogenase (NAD+): AFA91_03750, AFA91_08340, AFA91_08375, AFA91_08460, AFA91_09440, AFA91_09815, AFA91_11425, AFA91_16610, AFA91_19475, AFA91_19560, AFA91_19845, AFA91_22835.
4-Hydroxyphthalate <=> 3-Hydroxybenzoate. 4-Hydroxyphthalate <=> 3-Hydroxybenzoate + CO2 (R05375, EC 4.1.1.55). Catalysed by 4,5-dihydroxyphthalate decarboxylase: AFA91_26585.
1,3,4,6-Tetrachloro-1,4-cyclohexadiene <=> 2,4,5-Trichloro-2,5-cyclohexadiene-1-ol. 1,3,4,6-Tetrachloro-1,4-cyclohexadiene + H2O <=> 2,4,5-Trichloro-2,5-cyclohexadiene-1-ol + Hydrochloric acid (R05369, EC 3.8.1.5). Catalysed by haloalkane dehalogenase: AFA91_03915, AFA91_12820.
2,4,5-Trichloro-2,5-cyclohexadiene-1-ol <=> 2,5-Dichloro-2,5-cyclohexadiene-1,4-diol. 2,4,5-Trichloro-2,5-cyclohexadiene-1-ol + H2O <=> 2,5-Dichloro-2,5-cyclohexadiene-1,4-diol + Hydrochloric acid (R05370, EC 3.8.1.5). Catalysed by haloalkane dehalogenase: AFA91_03915, AFA91_12820.
Phenylacetaldehyde <=> Phenylacetic acid. Phenylacetaldehyde + NAD+ + H2O <=> Phenylacetic acid + NADH + H+ (R02536, EC 1.2.1.39). Catalysed by phenylacetaldehyde dehydrogenase: AFA91_01160, AFA91_12440, AFA91_19490.
Benzoylacetyl-CoA <=> Benzoyl-CoA. Benzoylacetyl-CoA + CoA <=> Benzoyl-CoA + Acetyl-CoA (R05506, EC 2.3.1.16). Catalysed by acetyl-CoA acyltransferase: AFA91_10755, AFA91_10810, AFA91_14625, AFA91_16445, AFA91_23135, AFA91_24820.
3-(2,3-Dihydroxyphenyl)propanoate <=> 2-Hydroxy-6-oxonona-2,4-diene-1,9-dioate. 3-(2,3-Dihydroxyphenyl)propanoate + Oxygen <=> 2-Hydroxy-6-oxonona-2,4-diene-1,9-dioate (R04376, EC 1.13.11.16). Catalysed by 2,3-dihydroxyphenylpropionate 1,2-dioxygenase: mhpB.
3-(3-Hydroxyphenyl)propanoic acid <=> 3-(2,3-Dihydroxyphenyl)propanoate. 3-(3-Hydroxyphenyl)propanoic acid + Oxygen + NADH + H+ <=> 3-(2,3-Dihydroxyphenyl)propanoate + H2O + NAD+ (R06786, EC 1.14.13.127). Catalysed by 3-(3-hydroxy-phenyl)propionate hydroxylase: AFA91_16185.
Phenylpropanoate <=> cis-3-(Carboxy-ethyl)-3,5-cyclo-hexadiene-1,2-diol. Phenylpropanoate + Oxygen + NADH + H+ <=> cis-3-(Carboxy-ethyl)-3,5-cyclo-hexadiene-1,2-diol + NAD+ (R06782, EC 1.14.12.19). Catalysed by 3-phenylpropionate/trans-cinnamate dioxygenase ferredoxin reductase component: AFA91_19865, AFA91_21905, AFA91_26610, AFA91_31600; 3-phenylpropionate/trans-cinnamate dioxygenase ferredoxin component: AFA91_31590.
Lactoyl-CoA <=> (S)-Lactate. Lactoyl-CoA + Acetate <=> (S)-Lactate + Acetyl-CoA (R05508, EC 2.8.3.1). Catalysed by propionate CoA-transferase: AFA91_06300.
cis-2-Chloro-4-carboxymethylenebut-2-en-1,4-olide <=> 2-Chloromaleylacetate. cis-2-Chloro-4-carboxymethylenebut-2-en-1,4-olide + H2O <=> 2-Chloromaleylacetate (R05511, EC 3.1.1.45). Catalysed by carboxymethylenebutenolidase: AFA91_01845, AFA91_26560, AFA91_27270.
trans-4-Carboxymethylenebut-2-en-4-olide <=> 2-Maleylacetate. trans-4-Carboxymethylenebut-2-en-4-olide + H2O <=> 2-Maleylacetate (R06838, EC 3.1.1.45). Catalysed by carboxymethylenebutenolidase: AFA91_01845, AFA91_26560, AFA91_27270.
Urea-1-carboxylate <=> CO2. Urea-1-carboxylate + H2O <=> 2 CO2 + 2 Ammonia (R00005, EC 3.5.1.54). Catalysed by allophanate hydrolase: AFA91_28320.
D-Mannonate <=> 2-Dehydro-3-deoxy-D-gluconate. D-Mannonate <=> 2-Dehydro-3-deoxy-D-gluconate + H2O (R05606, EC 4.2.1.8). Catalysed by mannonate dehydratase: AFA91_25320.
(4S,7R)-4-Isopropenyl-7-methyl-2-oxo-oxepanone <=> (3S)-6-Hydroxy-3-isopropenyl-heptanoate. (4S,7R)-4-Isopropenyl-7-methyl-2-oxo-oxepanone + H2O <=> (3S)-6-Hydroxy-3-isopropenyl-heptanoate (R06392, EC 3.1.1.83). Catalysed by epsilon-lactone hydrolase: AFA91_24835.
(R)-Limonene <=> Limonene-1,2-epoxide. (R)-Limonene + NADH + Oxygen + H+ <=> Limonene-1,2-epoxide + NAD+ + H2O (R06398, EC 1.14.13.107). Catalysed by limonene 1,2-monooxygenase: AFA91_09645, AFA91_10240.
Limonene-1,2-epoxide <=> Limonene-1,2-diol. Limonene-1,2-epoxide + H2O <=> Limonene-1,2-diol (R05784, EC 3.3.2.8). Catalysed by limonene-1,2-epoxide hydrolase: AFA91_25990.
2,5-Dichloro-carboxymethylenebut-2-en-4-olide <=> 2,5-Dichloro-4-oxohex-2-enedioate. 2,5-Dichloro-carboxymethylenebut-2-en-4-olide + H2O <=> 2,5-Dichloro-4-oxohex-2-enedioate (R06835, EC 3.1.1.45). Catalysed by carboxymethylenebutenolidase: AFA91_01845, AFA91_26560, AFA91_27270.
2,5-Dichloro-4-oxohex-2-enedioate <=> 2-Chloro-3-oxoadipate. 2,5-Dichloro-4-oxohex-2-enedioate + 2 NADH + 2 H+ <=> 2-Chloro-3-oxoadipate + Hydrochloric acid + 2 NAD+ (R06848, EC 1.3.1.32). Catalysed by maleylacetate reductase: AFA91_05595.
1-Hydroxymethylnaphthalene <=> 1-Naphthaldehyde. 1-Hydroxymethylnaphthalene + NAD+ <=> 1-Naphthaldehyde + NADH + H+ (R06917, EC 1.1.1.1). Catalysed by S-(hydroxymethyl)glutathione dehydrogenase / alcohol dehydrogenase: AFA91_07870, AFA91_11390; acetaldehyde dehydrogenase / alcohol dehydrogenase: AFA91_08165; alcohol dehydrogenase, propanol-preferring: AFA91_20480, AFA91_21805, AFA91_28830.
(2-Naphthyl)methanol <=> 2-Naphthaldehyde. (2-Naphthyl)methanol + NAD+ <=> 2-Naphthaldehyde + NADH + H+ (R06927, EC 1.1.1.1). Catalysed by S-(hydroxymethyl)glutathione dehydrogenase / alcohol dehydrogenase: AFA91_07870, AFA91_11390; acetaldehyde dehydrogenase / alcohol dehydrogenase: AFA91_08165; alcohol dehydrogenase, propanol-preferring: AFA91_20480, AFA91_21805, AFA91_28830.
Phenylacetonitrile <=> 2-Phenylacetamide. Phenylacetonitrile + H2O <=> 2-Phenylacetamide (R07854, EC 4.2.1.84). Catalysed by nitrile hydratase subunit alpha: AFA91_08840; nitrile hydratase subunit beta: AFA91_08835.
2-Phenylacetamide <=> Phenylacetic acid. 2-Phenylacetamide + H2O <=> Phenylacetic acid + Ammonia (R02540, EC 3.5.1.4). Catalysed by amidase: AFA91_05435, AFA91_09415, AFA91_17990, AFA91_22280, AFA91_26935.
Phenylacetonitrile <=> Phenylacetic acid. Phenylacetonitrile + 2 H2O <=> Phenylacetic acid + Ammonia (R07855, EC 3.5.5.1). Catalysed by nitrilase: AFA91_13130.
alpha-Oxo-benzeneacetic acid <=> Benzaldehyde. alpha-Oxo-benzeneacetic acid <=> Benzaldehyde + CO2 (R01764, EC 4.1.1.7). Catalysed by benzoylformate decarboxylase: AFA91_30915.
beta-1,2,3,4,5,6-Hexachlorocyclohexane <=> beta-2,3,4,5,6-Pentachlorocyclohexanol. beta-1,2,3,4,5,6-Hexachlorocyclohexane + H2O <=> beta-2,3,4,5,6-Pentachlorocyclohexanol + Hydrochloric acid (R07669, EC 3.8.1.5). Catalysed by haloalkane dehalogenase: AFA91_03915, AFA91_12820.
beta-2,3,4,5,6-Pentachlorocyclohexanol <=> beta-2,3,5,6-Tetrachloro-1,4-cyclohexanediol. beta-2,3,4,5,6-Pentachlorocyclohexanol + H2O <=> beta-2,3,5,6-Tetrachloro-1,4-cyclohexanediol + Hydrochloric acid (R07670, EC 3.8.1.5). Catalysed by haloalkane dehalogenase: AFA91_03915, AFA91_12820.
Bromoxynil <=> 3,5-Dibromo-4-hydroxybenzamide. Bromoxynil + H2O <=> 3,5-Dibromo-4-hydroxybenzamide (R07780, EC 4.2.1.84). Catalysed by nitrile hydratase subunit alpha: AFA91_08840; nitrile hydratase subunit beta: AFA91_08835.
Thiobenzamide <=> Thiobenzamide S-oxide. Thiobenzamide + Oxygen + NADPH + H+ <=> Thiobenzamide S-oxide + NADP+ + H2O (R07836, EC 1.14.13.-). Catalysed by monooxygenase: AFA91_04545.
Thiobenzamide S-oxide <=> Thiobenzamide S,S-dioxide. Thiobenzamide S-oxide + NADPH + H+ + Oxygen <=> Thiobenzamide S,S-dioxide + NADP+ + H2O (R07837, EC 1.14.13.-). Catalysed by monooxygenase: AFA91_04545.
Benzonitrile <=> Benzoate. Benzonitrile + 2 H2O <=> Benzoate + Ammonia (R05591, EC 3.5.5.1). Catalysed by nitrilase: AFA91_13130.
Benzonitrile <=> Benzamide. Benzonitrile + H2O <=> Benzamide (R05596, EC 4.2.1.84). Catalysed by nitrile hydratase subunit alpha: AFA91_08840; nitrile hydratase subunit beta: AFA91_08835.
Benzamide <=> Benzoate. Benzamide + H2O <=> Benzoate + Ammonia (R05590, EC 3.5.1.4). Catalysed by amidase: AFA91_05435, AFA91_09415, AFA91_17990, AFA91_22280, AFA91_26935.
2,4-Diamino-6-nitrotoluene <=> 2,4-Diamino-6-hydroxylaminotoluene (R08034, EC 1.12.99.6). Catalysed by hydrogenase large subunit: AFA91_25900; hydrogenase small subunit: AFA91_25895.
2,4-Diamino-6-nitrotoluene <=> 4-Acetamido-2-amino-6-nitrotoluene. 2,4-Diamino-6-nitrotoluene + Acetyl-CoA <=> 4-Acetamido-2-amino-6-nitrotoluene + CoA (R08036, EC 2.3.1.5). Catalysed by arylamine N-acetyltransferase: AFA91_08360.
Links (R)-(+)-Citronellal and Citronellate. (R)-(+)-Citronellal + NAD+ + H2O <=> Citronellate + NADH + H+ (R08087, EC 1.2.1.-). Catalysed by citronellol/citronellal dehydrogenase: AFA91_16100, AFA91_29450.
Links (S)-(-)-Citronellal and Citronellate. (S)-(-)-Citronellal + NAD+ + H2O <=> Citronellate + NADH + H+ (R08096, EC 1.2.1.-). Catalysed by citronellol/citronellal dehydrogenase: AFA91_16100, AFA91_29450.
5-Fluoromuconolactone <=> 2-Maleylacetate. 5-Fluoromuconolactone + H2O <=> 2-Maleylacetate + Hydrofluoric acid (R08120, EC 3.1.1.45). Catalysed by carboxymethylenebutenolidase: AFA91_01845, AFA91_26560, AFA91_27270.
4-Fluoromuconolactone <=> 2-Maleylacetate. 4-Fluoromuconolactone + H2O <=> 2-Maleylacetate + Hydrofluoric acid (R08121, EC 3.1.1.45). Catalysed by carboxymethylenebutenolidase: AFA91_01845, AFA91_26560, AFA91_27270.
L-Fucose <=> L-Fucono-1,5-lactone. L-Fucose + NAD+ <=> L-Fucono-1,5-lactone + NADH + H+ (R08926, EC 1.1.1.122). Catalysed by D-threo-aldose 1-dehydrogenase: AFA91_19760, AFA91_23070.
2,3,5-Trichlorodienelactone <=> 2,3,5-Trichloromaleylacetate. 2,3,5-Trichlorodienelactone + H2O <=> 2,3,5-Trichloromaleylacetate (R09136, EC 3.1.1.45). Catalysed by carboxymethylenebutenolidase: AFA91_01845, AFA91_26560, AFA91_27270.
2,3,5-Trichloromaleylacetate <=> 2,4-Dichloro-3-oxoadipate. 2,3,5-Trichloromaleylacetate + 2 NADH + 2 H+ <=> 2,4-Dichloro-3-oxoadipate + 2 NAD+ + Hydrochloric acid (R09137, EC 1.3.1.32). Catalysed by maleylacetate reductase: AFA91_05595.
2,3,5-Trichloromaleylacetate <=> 2,4-Dichloro-3-oxoadipate. 2,3,5-Trichloromaleylacetate + 2 NADPH + 2 H+ <=> 2,4-Dichloro-3-oxoadipate + 2 NADP+ + Hydrochloric acid (R09138, EC 1.3.1.32). Catalysed by maleylacetate reductase: AFA91_05595.
3-Chloro-2-methyldienelactone <=> 3-Chloro-2-methylmaleylacetate. 3-Chloro-2-methyldienelactone + H2O <=> 3-Chloro-2-methylmaleylacetate (R09220, EC 3.1.1.45). Catalysed by carboxymethylenebutenolidase: AFA91_01845, AFA91_26560, AFA91_27270.
2-Chloro-5-methyl-cis-dienelactone <=> 2-Chloro-5-methylmaleylacetate. 2-Chloro-5-methyl-cis-dienelactone + H2O <=> 2-Chloro-5-methylmaleylacetate (R09222, EC 3.1.1.45). Catalysed by carboxymethylenebutenolidase: AFA91_01845, AFA91_26560, AFA91_27270.
2-Chloro-5-methylmaleylacetate <=> 5-Methylmaleylacetate. 2-Chloro-5-methylmaleylacetate + NADH + H+ <=> 5-Methylmaleylacetate + NAD+ + Hydrochloric acid (R09223, EC 1.3.1.32). Catalysed by maleylacetate reductase: AFA91_05595.
5-Methylmaleylacetate <=> 2-Methyl-3-oxoadipate. 5-Methylmaleylacetate + NADH + H+ <=> 2-Methyl-3-oxoadipate + NAD+ (R09224, EC 1.3.1.32). Catalysed by maleylacetate reductase: AFA91_05595.
(S)-Limonene <=> (4S)-Limonene-1,2-epoxide. (S)-Limonene + NADH + H+ + Oxygen <=> (4S)-Limonene-1,2-epoxide + NAD+ + H2O (R09385, EC 1.14.13.107). Catalysed by limonene 1,2-monooxygenase: AFA91_09645, AFA91_10240.
(4S)-Limonene-1,2-epoxide <=> (1R,2R,4S)-Limonene-1,2-diol. (4S)-Limonene-1,2-epoxide + H2O <=> (1R,2R,4S)-Limonene-1,2-diol (R09387, EC 3.3.2.8). Catalysed by limonene-1,2-epoxide hydrolase: AFA91_25990.
(S)-Limonene <=> (4S)-Limonene-1,2-epoxide. (S)-Limonene + NADPH + Oxygen + H+ <=> (4S)-Limonene-1,2-epoxide + NADP+ + H2O (R09389, EC 1.14.13.107). Catalysed by limonene 1,2-monooxygenase: AFA91_09645, AFA91_10240.
(R)-Limonene <=> Limonene-1,2-epoxide. (R)-Limonene + NADPH + Oxygen + H+ <=> Limonene-1,2-epoxide + NADP+ + H2O (R09393, EC 1.14.13.107). Catalysed by limonene 1,2-monooxygenase: AFA91_09645, AFA91_10240.
Cholesterol <=> Cholest-4-en-3-one. Cholesterol + NAD+ <=> Cholest-4-en-3-one + NADH + H+ (R09920, EC 1.1.1.145, 5.3.3.1). Catalysed by 3beta-hydroxy-Delta5-steroid dehydrogenase / steroid Delta-isomerase: AFA91_14490.
1D-chiro-Inositol <=> 1-Keto-D-chiro-inositol. 1D-chiro-Inositol + NAD+ <=> 1-Keto-D-chiro-inositol + NADH + H+ (R09951, EC 1.1.1.369). Catalysed by myo-inositol 2-dehydrogenase / D-chiro-inositol 1-dehydrogenase: AFA91_17215, AFA91_17305, AFA91_17665.
5-Androstene-3,17-dione <=> Androstenedione (R09955, EC 5.3.3.1). Catalysed by steroid Delta-isomerase: AFA91_11385, AFA91_14335.
Links beta-Citronellol and (R)-(+)-Citronellal. beta-Citronellol + NAD+ <=> (R)-(+)-Citronellal + NADH + H+ (R10125, EC 1.1.1.-). Catalysed by citronellol/citronellal dehydrogenase: AFA91_16100, AFA91_29450.
Links (-)-Citronellol and (S)-(-)-Citronellal. (-)-Citronellol + NAD+ <=> (S)-(-)-Citronellal + NADH + H+ (R10126, EC 1.1.1.-). Catalysed by citronellol/citronellal dehydrogenase: AFA91_16100, AFA91_29450.
Methanesulfonic acid <=> Sulfite. Methanesulfonic acid + Reduced FMN + Oxygen <=> FMN + Sulfite + H2O + Formaldehyde (R10206, EC 1.14.14.34, 1.14.14.5). Catalysed by FMN reductase: AFA91_08240, AFA91_25465; alkanesulfonate monooxygenase: AFA91_17705, AFA91_17710, AFA91_20805, AFA91_26280.
Oxamate <=> Ammonia + Oxalate. Oxamate + H2O <=> Oxalate + Ammonia (R11617, EC 3.5.1.126). Catalysed by oxamate amidohydrolase: AFA91_30860.
2-Aminoethylphosphonate <=> Phosphonoacetaldehyde. 2-Aminoethylphosphonate + Oxygen + H2O <=> Phosphonoacetaldehyde + Ammonia + Hydrogen peroxide (R13389, EC 1.5.3.27). Catalysed by 2-(methylaminoethyl)phosphonate oxidase: AFA91_08220.
3,24-Dioxocholest-4-en-26-oyl-CoA <=> 3-Oxochol-4-en-24-oyl-CoA. 3,24-Dioxocholest-4-en-26-oyl-CoA + CoA <=> 3-Oxochol-4-en-24-oyl-CoA + Propanoyl-CoA (R13467, EC 2.3.1.16). Catalysed by acetyl-CoA acyltransferase: AFA91_10755, AFA91_10810, AFA91_14625, AFA91_16445, AFA91_23135, AFA91_24820.
3-Oxochol-4-en-24-oyl-CoA <=> 3-Oxochol-4,22-dien-24-oyl-CoA. 3-Oxochol-4-en-24-oyl-CoA + Acceptor <=> 3-Oxochol-4,22-dien-24-oyl-CoA + Reduced acceptor (R13468, EC 1.3.99.-). Catalysed by 3-oxochol-4-en-24-oyl-CoA dehydrogenase: AFA91_10565.
(22S)-Hydroxy-3-oxochol-4-en-24-oyl-CoA <=> 3,22-Dioxochol-4-en-24-oyl-CoA. (22S)-Hydroxy-3-oxochol-4-en-24-oyl-CoA + NAD+ <=> 3,22-Dioxochol-4-en-24-oyl-CoA + NADH + H+ (R13470, EC 1.1.1.-). Catalysed by (22S)-hydroxy-3-oxochol-4-en-24-oyl-CoA dehydrogenase: fabG (AFA91_11230).
3,22-Dioxochol-4-en-24-oyl-CoA <=> 3-Oxopregnene-20-carboxyl-CoA. 3,22-Dioxochol-4-en-24-oyl-CoA + CoA <=> 3-Oxopregnene-20-carboxyl-CoA + Acetyl-CoA (R13471, EC 2.3.1.16). Catalysed by acetyl-CoA acyltransferase: AFA91_10755, AFA91_10810, AFA91_14625, AFA91_16445, AFA91_23135, AFA91_24820.
3-Oxo-4,17-pregnadiene-20-carboxyl-CoA <=> 17-Hydroxy-3-oxo-4-pregnene-20-carboxyl-CoA. 3-Oxo-4,17-pregnadiene-20-carboxyl-CoA + H2O <=> 17-Hydroxy-3-oxo-4-pregnene-20-carboxyl-CoA (R13473, EC 4.2.1.-). Catalysed by 3-oxo-4,17-pregnadiene-20-carboxyl-CoA hydratase alpha subunit: AFA91_10830; 3-oxo-4,17-pregnadiene-20-carboxyl-CoA hydratase beta subunit: AFA91_10835.
17-Hydroxy-3-oxo-4-pregnene-20-carboxyl-CoA <=> Androstenedione. 17-Hydroxy-3-oxo-4-pregnene-20-carboxyl-CoA <=> Androstenedione + Propanoyl-CoA (R13474, EC 4.1.3.-). Catalysed by 17-hydroxy-3-oxo-4-pregnene-20-carboxyl-CoA lyase: AFA91_10840.
(2E)-3-[(3aS,4S,5R,7aS)-5-Hydroxy-7a-methyl-1-oxooctahydro-1H-inden-4-yl]prop-2-enoyl-CoA <=> 3-[(3aS,4S,5R,7aS)-5-Hydroxy-7a-methyl-1-oxooctahydro-1H-inden-4-yl]-3-hydroxypropanoyl-CoA. (2E)-3-[(3aS,4S,5R,7aS)-5-Hydroxy-7a-methyl-1-oxooctahydro-1H-inden-4-yl]prop-2-enoyl-CoA + H2O <=> 3-[(3aS,4S,5R,7aS)-5-Hydroxy-7a-methyl-1-oxooctahydro-1H-inden-4-yl]-3-hydroxypropanoyl-CoA (R13477, EC 4.2.1.-). Catalysed by enoyl-CoA hydratase: AFA91_28260.
3-[(3aS,4S,5R,7aS)-5-Hydroxy-7a-methyl-1-oxooctahydro-1H-inden-4-yl]-3-oxopropanoyl-CoA <=> (3aS,4S,5R,7aS)-5-Hydroxy-7a-methyl-1-oxooctahydro-1H-indene-4-carboxyl-CoA + Acetyl-CoA. 3-[(3aS,4S,5R,7aS)-5-Hydroxy-7a-methyl-1-oxooctahydro-1H-inden-4-yl]-3-oxopropanoyl-CoA + CoA <=> (3aS,4S,5R,7aS)-5-Hydroxy-7a-methyl-1-oxooctahydro-1H-indene-4-carboxyl-CoA + Acetyl-CoA (R13479, EC 2.3.1.16). Catalysed by acetyl-CoA acyltransferase: AFA91_10755, AFA91_10810, AFA91_14625, AFA91_16445, AFA91_23135, AFA91_24820.
(3aS,4S,5R,7aS)-5-Hydroxy-7a-methyl-1-oxooctahydro-1H-indene-4-carboxyl-CoA <=> (7aS)-7a-Methyl-1,5-dioxo-2,3,5,6,7,7a-hexahydro-1H-indene-4-carboxyl-CoA (R13480). Catalysed by hydroxylacyl dehydrogenase: AFA91_10725; acyl-CoA dehydrogenase: AFA91_10770.
(3R)-2-(2-carboxyethyl)-3-methyl-6-oxocyclohex-1-ene-1-carboxyl-CoA <=> 9-Carboxy-6-methyl-3,7-dioxononanoyl-CoA. (3R)-2-(2-carboxyethyl)-3-methyl-6-oxocyclohex-1-ene-1-carboxyl-CoA + H2O <=> 9-Carboxy-6-methyl-3,7-dioxononanoyl-CoA (R13482, EC 4.1.-.-). Catalysed by COCHEA-CoA hydrolase alpha subunit: AFA91_10780; COCHEA-CoA hydrolase beta subunit: AFA91_10775.
9-Carboxy-6-methyl-3,7-dioxononanoyl-CoA <=> 7-Carboxy-4-methyl-5-oxoheptanoyl-CoA. 9-Carboxy-6-methyl-3,7-dioxononanoyl-CoA + CoA <=> 7-Carboxy-4-methyl-5-oxoheptanoyl-CoA + Acetyl-CoA (R13483, EC 2.3.1.16). Catalysed by acetyl-CoA acyltransferase: AFA91_10755, AFA91_10810, AFA91_14625, AFA91_16445, AFA91_23135, AFA91_24820.
Guanidine <=> Carboxyguanidine. ATP + Guanidine + HCO3- <=> ADP + Orthophosphate + Carboxyguanidine (R13626, EC 6.3.4.26). Catalysed by urea/guanidine carboxylase: AFA91_28325.
Carboxyguanidine <=> Urea-1-carboxylate. Carboxyguanidine + H2O <=> Urea-1-carboxylate + Ammonia (R13628, EC 3.5.1.140). Catalysed by carboxyguanidine deiminase: AFA91_28335; carboxyguanidine deiminase: AFA91_28330.

Other genes on the map
AFA91_09890: acyl-CoA transferase [K01796; EC 5.1.99.4]
AFA91_11980: carnitine dehydratase [K01796; EC 5.1.99.4]
AFA91_14690: carnitine dehydratase [K01796; EC 5.1.99.4]
AFA91_19870: hypothetical protein [K04755]
AFA91_26615: reductase [K04755]
AFA91_13060: alkanesulfonate monooxygenase [K17228; EC 1.14.14.35]
AFA91_10820: acyl-CoA dehydrogenase [K22821; EC 1.3.99.-]
AFA91_10825: acyl-CoA dehydrogenase [K22822; EC 1.3.99.-]
AFA91_11060: 3-alpha,7-alpha, 12-alpha-trihydroxy-5-beta-cholest-24-enoyl-CoA hydratase [K28218; EC 4.2.1.-]
AFA91_10700: acyl-CoA dehydrogenase [K28221; EC 1.3.99.-]
AFA91_10720: acyl-CoA dehydrogenase [K28222; EC 1.3.99.-]
AFA91_10795: short-chain dehydrogenase [K28225; EC 1.1.-.-]
AFA91_10785: enoyl-CoA hydratase [K28227; EC 4.1.-.-]
AFA91_10710: acyl-CoA dehydrogenase [K28230; EC 1.3.99.-]
AFA91_10705: acyl-CoA dehydrogenase [K28231; EC 1.3.99.-]
AFA91_11305: enoyl-CoA hydratase [K28232; EC 4.2.1.-]
AFA91_16380: enoyl-CoA hydratase [K28232; EC 4.2.1.-]

Modules complete in this genome
Ectoine biosynthesis, aspartate => ectoine (M00033)
Pentose phosphate pathway (Pentose phosphate cycle) (M00004)
Pentose phosphate pathway, oxidative phase, glucose-6P => ribulose-5P (M00006)
Pentose phosphate pathway, non-oxidative phase, fructose-6P => ribose-5P (M00007)
Entner-Doudoroff pathway, glucose-6P => glyceraldehyde-3P + pyruvate (M00008)
Assimilatory sulfate reduction, sulfate => H2S (M00176)
Trans-cinnamate degradation, trans-cinnamate => acetyl-CoA (M00545)
Dissimilatory nitrate reduction, nitrate => ammonia (M00530)
Phosphate acetyltransferase-acetate kinase pathway, acetyl-CoA => acetate (M00579)
Methylcitrate cycle (M00982)
